Transport, periplasmatic in Escherichia coli P0304777 9 (part 4 of 5)
Subsystem of AGORA2 Escherichia coli P0304777 9, a genome-scale metabolic model of Escherichia coli P0304777 9, version 2.01. It holds 1150 reactions.

688. Glucuronate transport in via proton symport Isosorbide 5-Mononitrate 2-Beta-D-Glucuronide, periplasmatic
   H+ [periplasm] + Isosorbide 5-Mononitrate 2-Beta-D-Glucuronide [periplasm] -> H+ [cytosol] + Isosorbide 5-Mononitrate 2-Beta-D-Glucuronide [cytosol]

689. beta-glucuronidase reaction product export Isosorbide 5-Mononitrate, periplasmatic
   Isosorbide 5-Mononitrate [cytosol] -> Isosorbide 5-Mononitrate [periplasm]

690. Isosorbide 5-Mononitrate  diffusion extracellular to periplasm
   Isosorbide 5-Mononitrate [extracellular space] <-> Isosorbide 5-Mononitrate [periplasm]

691. Ketoprofen Glucuronide diffusion extracellular to periplasm
   Ketoprofen Glucuronide [extracellular space] <-> Ketoprofen Glucuronide [periplasm]

692. Glucuronate transport in via proton symport Ketoprofen Glucuronide, periplasmatic
   H+ [periplasm] + Ketoprofen Glucuronide [periplasm] -> H+ [cytosol] + Ketoprofen Glucuronide [cytosol]

693. beta-glucuronidase reaction product export Ketoprofen (2-(3-Benzoylphenyl)Propionic Acid), periplasmatic
   Ketoprofen (2-(3-Benzoylphenyl)Propionic Acid) [cytosol] -> Ketoprofen (2-(3-Benzoylphenyl)Propionic Acid) [periplasm]

694. Ketoprofen (2-(3-Benzoylphenyl)Propionic Acid) diffusion extracellular to periplasm
   Ketoprofen (2-(3-Benzoylphenyl)Propionic Acid) [extracellular space] <-> Ketoprofen (2-(3-Benzoylphenyl)Propionic Acid) [periplasm]

695. potassium diffusion extracellular to periplasm
   potassium [extracellular space] <-> potassium [periplasm]

696. potassium transport via uniport reversible (facilitated diffusion), periplasmatic
   potassium [periplasm] <-> potassium [cytosol]

697. potassium proton antiporter irreversible, periplasmatic
   H+ [periplasm] + potassium [cytosol] -> H+ [cytosol] + potassium [periplasm]

698. Lactulose diffusion extracellular to periplasm
   Lactulose [extracellular space] <-> Lactulose [periplasm]

699. Lactulose transport via proton symport, periplasmatic
   H+ [periplasm] + Lactulose [periplasm] <-> H+ [cytosol] + Lactulose [cytosol]

700. D-lactate diffusion extracellular to periplasm
   D-lactate [extracellular space] <-> D-lactate [periplasm]

701. D-Lactate Transport via Proton Symport, periplasmatic
   H+ [periplasm] + D-lactate [periplasm] <-> H+ [cytosol] + D-lactate [cytosol]

702. L-lactate diffusion extracellular to periplasm
   L-lactate [extracellular space] <-> L-lactate [periplasm]

703. L-Lactate Reversible Transport via Proton Symport, periplasmatic
   H+ [periplasm] + L-lactate [periplasm] <-> H+ [cytosol] + L-lactate [cytosol]

704. Lactose diffusion extracellular to periplasm
   Lactose [extracellular space] <-> Lactose [periplasm]

705. lactose transport via ABC system (import), periplasmatic
   ATP [cytosol] + H2O [cytosol] + Lactose [periplasm] -> ADP [cytosol] + H+ [cytosol] + Lactose [cytosol] + phosphate [cytosol]

706. Lactose transport via proton symport, periplasmatic
   H+ [periplasm] + Lactose [periplasm] <-> H+ [cytosol] + Lactose [cytosol]

707. L-cysteate(1-) diffusion extracellular to periplasm
   L-cysteate(1-) [extracellular space] <-> L-cysteate(1-) [periplasm]

708. L-cysteate transport via ABC system, periplasmatic
   L-cysteate(1-) [periplasm] + ATP [cytosol] + H2O [cytosol] -> L-cysteate(1-) [cytosol] + ADP [cytosol] + H+ [cytosol] + phosphate [cytosol]

709. L-leucine diffusion extracellular to periplasm
   L-leucine [extracellular space] <-> L-leucine [periplasm]

710. L-leucine transport via ABC system, periplasmatic
   ATP [cytosol] + H2O [cytosol] + L-leucine [periplasm] -> ADP [cytosol] + H+ [cytosol] + L-leucine [cytosol] + phosphate [cytosol]

711. L-leucine reversible transport via proton symport, periplasmatic
   H+ [periplasm] + L-leucine [periplasm] <-> H+ [cytosol] + L-leucine [cytosol]

712. Transport of L-Leucine via Sodium Symport, periplasmatic
   L-leucine [periplasm] + Sodium [periplasm] -> L-leucine [cytosol] + Sodium [cytosol]

713. beta-glucuronidase reaction product export Losartan-E3174/ losartan-M6, periplasmatic
   Losartan-E3174/ losartan-M6 [cytosol] -> Losartan-E3174/ losartan-M6 [periplasm]

714. Losartan-E3174/ losartan-M6 diffusion extracellular to periplasm
   Losartan-E3174/ losartan-M6 [extracellular space] <-> Losartan-E3174/ losartan-M6 [periplasm]

715. Losartan-N1-glucuronide diffusion extracellular to periplasm
   Losartan-N1-glucuronide [extracellular space] <-> Losartan-N1-glucuronide [periplasm]

716. Glucuronate transport in via proton symport Losartan-N1-glucuronide, periplasmatic
   H+ [periplasm] + Losartan-N1-glucuronide [periplasm] -> H+ [cytosol] + Losartan-N1-glucuronide [cytosol]

717. Losartan-M4 (glucuronide derivative) diffusion extracellular to periplasm
   Losartan-M4 (glucuronide derivative) [extracellular space] <-> Losartan-M4 (glucuronide derivative) [periplasm]

718. Glucuronate transport in via proton symport Losartan-M4 (glucuronide derivative), periplasmatic
   H+ [periplasm] + Losartan-M4 (glucuronide derivative) [periplasm] -> H+ [cytosol] + Losartan-M4 (glucuronide derivative) [cytosol]

719. Losartan-N2-glucuronide / Losartan-M7 diffusion extracellular to periplasm
   Losartan-N2-glucuronide / Losartan-M7 [extracellular space] <-> Losartan-N2-glucuronide / Losartan-M7 [periplasm]

720. Glucuronate transport in via proton symport Losartan-N2-glucuronide / Losartan-M7, periplasmatic
   H+ [periplasm] + Losartan-N2-glucuronide / Losartan-M7 [periplasm] -> H+ [cytosol] + Losartan-N2-glucuronide / Losartan-M7 [cytosol]

721. beta-glucuronidase reaction product export Losartan, periplasmatic
   Losartan [cytosol] -> Losartan [periplasm]

722. Losartan diffusion extracellular to periplasm
   Losartan [extracellular space] <-> Losartan [periplasm]

723. Maltohexaose diffusion extracellular to periplasm
   Maltohexaose [extracellular space] <-> Maltohexaose [periplasm]

724. maltohexaose transport via ABC system, periplasmatic
   ATP [cytosol] + H2O [cytosol] + Maltohexaose [periplasm] -> ADP [cytosol] + H+ [cytosol] + Maltohexaose [cytosol] + phosphate [cytosol]

725. maltotriose diffusion extracellular to periplasm
   maltotriose [extracellular space] <-> maltotriose [periplasm]

726. Maltotriose transport via ABC system, periplasmatic, EC 3.6.3
   ATP [cytosol] + H2O [cytosol] + maltotriose [periplasm] -> ADP [cytosol] + H+ [cytosol] + maltotriose [cytosol] + phosphate [cytosol]

727. Maltose diffusion extracellular to periplasm
   Maltose [extracellular space] <-> Maltose [periplasm]

728. maltose transport via ABC system, periplasmatic, EC 3.6.3.19
   ATP [cytosol] + H2O [cytosol] + Maltose [periplasm] -> ADP [cytosol] + H+ [cytosol] + Maltose [cytosol] + phosphate [cytosol]

729. maltose transport via PEP:Pyr PTS, periplasmatic
   Maltose [periplasm] + Phosphoenolpyruvate [cytosol] -> Maltose 6-phosphate [cytosol] + Pyruvate [cytosol]

730. (S)-malate(2-) diffusion extracellular to periplasm
   L-malate [extracellular space] <-> L-malate [periplasm]

731. Malate transport via proton symport (2 H), periplasmatic
   2 H+ [periplasm] + L-malate [periplasm] -> 2 H+ [cytosol] + L-malate [cytosol]

732. D-Mannose 6-phosphate diffusion extracellular to periplasm
   D-Mannose 6-phosphate [extracellular space] <-> D-Mannose 6-phosphate [periplasm]

733. Mannose-6-phosphate transport via phosphate antiport, periplasmatic
   D-Mannose 6-phosphate [periplasm] + 2 phosphate [cytosol] -> D-Mannose 6-phosphate [cytosol] + 2 phosphate [periplasm]

734. mannotriose (beta-1,4) diffusion extracellular to periplasm
   mannotriose (beta-1,4) [extracellular space] <-> mannotriose (beta-1,4) [periplasm]

735. mannotriose transport via ABC transporter, periplasmatic
   ATP [cytosol] + H2O [cytosol] + mannotriose (beta-1,4) [periplasm] -> ADP [cytosol] + H+ [cytosol] + mannotriose (beta-1,4) [cytosol] + phosphate [cytosol]

736. D-Mannose diffusion extracellular to periplasm
   D-Mannose [extracellular space] <-> D-Mannose [periplasm]

737. mannose transport via ABC transporter, periplasmatic
   ATP [cytosol] + H2O [cytosol] + D-Mannose [periplasm] -> ADP [cytosol] + H+ [cytosol] + D-Mannose [cytosol] + phosphate [cytosol]

738. D-mannose transport via PEP:Pyr PTS, periplasmatic
   D-Mannose [periplasm] + Phosphoenolpyruvate [cytosol] -> D-Mannose 6-phosphate [cytosol] + Pyruvate [cytosol]

739. Midazolam-Glucuronide diffusion extracellular to periplasm
   Midazolam-Glucuronide [extracellular space] <-> Midazolam-Glucuronide [periplasm]

740. Glucuronate transport in via proton symport Midazolam-glucuronide, periplasmatic
   H+ [periplasm] + Midazolam-Glucuronide [periplasm] -> H+ [cytosol] + Midazolam-Glucuronide [cytosol]

741. Midazolam Glucuronide diffusion extracellular to periplasm
   Midazolam Glucuronide [extracellular space] <-> Midazolam Glucuronide [periplasm]

742. Glucuronate transport in via proton symport Midazolam Glucuronide, periplasmatic
   H+ [periplasm] + Midazolam Glucuronide [periplasm] -> H+ [cytosol] + Midazolam Glucuronide [cytosol]

743. beta-glucuronidase reaction product export Midazolam, periplasmatic
   Midazolam [cytosol] -> Midazolam [periplasm]

744. Midazolam diffusion extracellular to periplasm
   Midazolam [extracellular space] <-> Midazolam [periplasm]

745. Melibiose diffusion extracellular to periplasm
   Melibiose [extracellular space] <-> Melibiose [periplasm]

746. Melibiose transport in via symport, reversible, periplasmatic
   H+ [periplasm] + Melibiose [periplasm] <-> H+ [cytosol] + Melibiose [cytosol]

747. methanol diffusion extracellular to periplasm
   methanol [extracellular space] <-> methanol [periplasm]

748. Methanol Diffusion, periplasmatic
   methanol [periplasm] <-> methanol [cytosol]

749. L-methionyl-L-alanine diffusion extracellular to periplasm
   L-methionyl-L-alanine [extracellular space] <-> L-methionyl-L-alanine [periplasm]

750. L-methionyl-L-alanine transport via ABC system, periplasmatic
   ATP [cytosol] + H2O [cytosol] + L-methionyl-L-alanine [periplasm] -> ADP [cytosol] + H+ [cytosol] + L-methionyl-L-alanine [cytosol] + phosphate [cytosol]

751. L-methionine-R-sulfoxide diffusion extracellular to periplasm
   L-methionine-R-sulfoxide [extracellular space] <-> L-methionine-R-sulfoxide [periplasm]

752. L-methionine R-oxide transport via ABC system, periplasmatic
   ATP [cytosol] + H2O [cytosol] + L-methionine-R-sulfoxide [periplasm] -> ADP [cytosol] + H+ [cytosol] + L-methionine-R-sulfoxide [cytosol] + phosphate [cytosol]

753. L-Methionine Sulfoxide diffusion extracellular to periplasm
   L-Methionine Sulfoxide [extracellular space] <-> L-Methionine Sulfoxide [periplasm]

754. L-methionine S-oxide transport via ABC system, periplasmatic
   ATP [cytosol] + H2O [cytosol] + L-Methionine Sulfoxide [periplasm] -> ADP [cytosol] + H+ [cytosol] + L-Methionine Sulfoxide [cytosol] + phosphate [cytosol]

755. D-Methionine diffusion extracellular to periplasm
   D-Methionine [extracellular space] <-> D-Methionine [periplasm]

756. D-methionine transport via ABC system, periplasmatic
   ATP [cytosol] + H2O [cytosol] + D-Methionine [periplasm] -> ADP [cytosol] + H+ [cytosol] + D-Methionine [cytosol] + phosphate [cytosol]

757. L-methionine diffusion extracellular to periplasm
   L-methionine [extracellular space] <-> L-methionine [periplasm]

758. L-methionine transport via ABC system, periplasmatic
   ATP [cytosol] + H2O [cytosol] + L-methionine [periplasm] -> ADP [cytosol] + H+ [cytosol] + L-methionine [cytosol] + phosphate [cytosol]

759. magnesium diffusion extracellular to periplasm
   magnesium [extracellular space] <-> magnesium [periplasm]

760. magnesium transport via ABC system, periplasmatic
   ATP [cytosol] + H2O [cytosol] + magnesium [periplasm] -> ADP [cytosol] + H+ [cytosol] + magnesium [cytosol] + phosphate [cytosol]

761. magnesium transport in/out via permease (no H+), periplasmatic
   magnesium [cytosol] <-> magnesium [periplasm]

762. Misonidazole Glucuronide diffusion extracellular to periplasm
   Misonidazole Glucuronide [extracellular space] <-> Misonidazole Glucuronide [periplasm]

763. Glucuronate transport in via proton symport Misonidazole Glucuronide, periplasmatic
   H+ [periplasm] + Misonidazole Glucuronide [periplasm] -> H+ [cytosol] + Misonidazole Glucuronide [cytosol]

764. beta-glucuronidase reaction product export Misonidazole, periplasmatic
   Misonidazole [cytosol] -> Misonidazole [periplasm]

765. Misonidazole diffusion extracellular to periplasm
   Misonidazole [extracellular space] <-> Misonidazole [periplasm]

766. Menaquinone Secretion/ Uptake (Menaquinone 8), periplasmatic
   Menaquinone 8 [cytosol] <-> Menaquinone 8 [periplasm]

767. Menaquinone 8 diffusion extracellular to periplasm
   Menaquinone 8 [extracellular space] <-> Menaquinone 8 [periplasm]

768. Mn2+ diffusion extracellular to periplasm
   Mn2+ [extracellular space] <-> Mn2+ [periplasm]

769. manganese transport in via proton symport, periplasmatic
   H+ [periplasm] + Mn2+ [periplasm] -> H+ [cytosol] + Mn2+ [cytosol]

770. D-Mannitol diffusion extracellular to periplasm
   D-Mannitol [extracellular space] <-> D-Mannitol [periplasm]

771. mannitol transport via PEP:Pyr PTS, periplasmatic
   D-Mannitol [periplasm] + Phosphoenolpyruvate [cytosol] -> D-Mannitol 1-phosphate [cytosol] + Pyruvate [cytosol]

772. 3-(n-Morpholino)Propanesulfonic Acid diffusion extracellular to periplasm
   3-(n-Morpholino)Propanesulfonic Acid [extracellular space] <-> 3-(n-Morpholino)Propanesulfonic Acid [periplasm]

773. MOPS transport via ABC system, periplasmatic
   ATP [cytosol] + H2O [cytosol] + 3-(n-Morpholino)Propanesulfonic Acid [periplasm] -> ADP [cytosol] + H+ [cytosol] + 3-(n-Morpholino)Propanesulfonic Acid [cytosol] + phosphate [cytosol]

774. Menaquinone 7 secretion, periplasmatic
   Menaquinone 7 [cytosol] -> Menaquinone 7 [periplasm]

775. Menaquinone 7 diffusion extracellular to periplasm
   Menaquinone 7 [extracellular space] <-> Menaquinone 7 [periplasm]

776. Morphine 3-Glucuronide diffusion extracellular to periplasm
   Morphine 3-Glucuronide [extracellular space] <-> Morphine 3-Glucuronide [periplasm]

777. Glucuronate transport in via proton symport Morphine 3-Glucuronide, periplasmatic
   H+ [periplasm] + Morphine 3-Glucuronide [periplasm] -> H+ [cytosol] + Morphine 3-Glucuronide [cytosol]

778. Morphine 6-Glucuronide diffusion extracellular to periplasm
   Morphine 6-Glucuronide [extracellular space] <-> Morphine 6-Glucuronide [periplasm]

779. Glucuronate transport in via proton symport Morphine 6-Glucuronide, periplasmatic
   H+ [periplasm] + Morphine 6-Glucuronide [periplasm] -> H+ [cytosol] + Morphine 6-Glucuronide [cytosol]

780. beta-glucuronidase reaction product export Morphine, periplasmatic
   Morphine [cytosol] -> Morphine [periplasm]

781. Morphine diffusion extracellular to periplasm
   Morphine [extracellular space] <-> Morphine [periplasm]

782. methanesulfonate diffusion extracellular to periplasm
   methanesulfonate [extracellular space] <-> methanesulfonate [periplasm]

783. methanesulfonate transport via ABC system (periplasm), periplasmatic
   ATP [cytosol] + H2O [cytosol] + methanesulfonate [periplasm] -> ADP [cytosol] + H+ [cytosol] + methanesulfonate [cytosol] + phosphate [cytosol]

784. Transport of Thf, Extracellular , periplasmatic
   5-Methyltetrahydrofolate [cytosol] -> 5-Methyltetrahydrofolate [periplasm]

785. Metronidazole Beta-D-Glucuronide diffusion extracellular to periplasm
   Metronidazole Beta-D-Glucuronide [extracellular space] <-> Metronidazole Beta-D-Glucuronide [periplasm]

786. Glucuronate transport in via proton symport Metronidazole Beta-D-Glucuronide, periplasmatic
   H+ [periplasm] + Metronidazole Beta-D-Glucuronide [periplasm] -> H+ [cytosol] + Metronidazole Beta-D-Glucuronide [cytosol]

787. beta-glucuronidase reaction product export Metronidazole, periplasmatic
   Metronidazole [cytosol] -> Metronidazole [periplasm]

788. Metronidazole diffusion extracellular to periplasm
   Metronidazole [extracellular space] <-> Metronidazole [periplasm]

789. Sodium diffusion extracellular to periplasm
   Sodium [extracellular space] <-> Sodium [periplasm]

790. Nicotinic acid transport by proton symport reversible, periplasmatic
   H+ [cytosol] + Nicotinate [cytosol] <-> H+ [periplasm] + Nicotinate [periplasm]

791. Nicotinate diffusion extracellular to periplasm
   Nicotinate [extracellular space] <-> Nicotinate [periplasm]

792. Sodium Proton Antiporter (H:Na Is 1:1), periplasmatic
   H+ [periplasm] + Sodium [cytosol] <-> H+ [cytosol] + Sodium [periplasm]

793. Nicotinamide transport by proton symport reversible, periplasmatic
   H+ [cytosol] + Nicotinamide [cytosol] <-> H+ [periplasm] + Nicotinamide [periplasm]

794. Nicotinamide diffusion extracellular to periplasm
   Nicotinamide [extracellular space] <-> Nicotinamide [periplasm]

795. Nitrosochloramphenicol diffusion extracellular to periplasm
   Nitrosochloramphenicol [extracellular space] <-> Nitrosochloramphenicol [periplasm]

796. Transport of Ammonium ion, periplasmatic
   Ammonium [periplasm] <-> Ammonium [cytosol]

797. Ammonium diffusion extracellular to periplasm
   Ammonium [extracellular space] <-> Ammonium [periplasm]

798. NMN diffusion extracellular to periplasm
   NMN [extracellular space] <-> NMN [periplasm]

799. NMN permease, periplasmatic
   NMN [periplasm] -> NMN [cytosol]

800. Nitrite diffusion extracellular to periplasm
   Nitrite [extracellular space] <-> Nitrite [periplasm]

801. nitrite transport in via proton symport, irreversible, periplasmatic
   H+ [periplasm] + Nitrite [periplasm] -> H+ [cytosol] + Nitrite [cytosol]

802. nitrate transport in via nitrite antiport, periplasmatic
   Nitrite [cytosol] + Nitrate [periplasm] -> Nitrite [periplasm] + Nitrate [cytosol]

803. Nitrate diffusion extracellular to periplasm
   Nitrate [extracellular space] <-> Nitrate [periplasm]

804. nitrate transport via ABC system, periplasmatic, EC 3.6.3.26
   ATP [cytosol] + H2O [cytosol] + Nitrate [periplasm] -> ADP [cytosol] + H+ [cytosol] + Nitrate [cytosol] + phosphate [cytosol]

805. Nisoldipine (M5) Glucuronide diffusion extracellular to periplasm
   Nisoldipine (M5) Glucuronide [extracellular space] <-> Nisoldipine (M5) Glucuronide [periplasm]

806. Glucuronate transport in via proton symport Nisoldipine (M5) Glucuronide, periplasmatic
   H+ [periplasm] + Nisoldipine (M5) Glucuronide [periplasm] -> H+ [cytosol] + Nisoldipine (M5) Glucuronide [cytosol]

807. beta-glucuronidase reaction product export Nisoldipine (M5), periplasmatic
   Nisoldipine (M5) [cytosol] -> Nisoldipine (M5) [periplasm]

808. Nisoldipine (M5) diffusion extracellular to periplasm
   Nisoldipine (M5) [extracellular space] <-> Nisoldipine (M5) [periplasm]

809. Norverapamil Glucuronide diffusion extracellular to periplasm
   Norverapamil Glucuronide [extracellular space] <-> Norverapamil Glucuronide [periplasm]

810. Glucuronate transport in via proton symport Norverapamil Glucuronide, periplasmatic
   H+ [periplasm] + Norverapamil Glucuronide [periplasm] -> H+ [cytosol] + Norverapamil Glucuronide [cytosol]

811. Norverapamil diffusion extracellular to periplasm
   Norverapamil [extracellular space] <-> Norverapamil [periplasm]

812. Nitrazepam, Benzalin, Neozepam diffusion extracellular to periplasm
   Nitrazepam, Benzalin, Neozepam [extracellular space] <-> Nitrazepam, Benzalin, Neozepam [periplasm]

813. N-Hydroxylated Phenacetin Glucuronide diffusion extracellular to periplasm
   N-Hydroxylated Phenacetin Glucuronide [extracellular space] <-> N-Hydroxylated Phenacetin Glucuronide [periplasm]

814. Glucuronate transport in via proton symport N-Hydroxylated Phenacetin Glucuronide, periplasmatic
   N-Hydroxylated Phenacetin Glucuronide [periplasm] + H+ [periplasm] -> N-Hydroxylated Phenacetin Glucuronide [cytosol] + H+ [cytosol]

815. beta-glucuronidase reaction product export N-Hydroxylated Phenacetin, periplasmatic
   N-Hydroxylated Phenacetin [cytosol] -> N-Hydroxylated Phenacetin [periplasm]

816. N-Hydroxylated Phenacetin diffusion extracellular to periplasm
   N-Hydroxylated Phenacetin [extracellular space] <-> N-Hydroxylated Phenacetin [periplasm]

817. O2 transport in via diffusion, periplasmatic
   O2 [periplasm] -> O2 [cytosol]

818. O2 diffusion extracellular to periplasm
   O2 [extracellular space] <-> O2 [periplasm]

819. octadecanoate (n-C18:0) diffusion extracellular to periplasm
   octadecanoate (n-C18:0) [extracellular space] <-> octadecanoate (n-C18:0) [periplasm]

820. Octadecanoate transport via proton symport, periplasmatic
   H+ [periplasm] + octadecanoate (n-C18:0) [periplasm] -> H+ [cytosol] + octadecanoate (n-C18:0) [cytosol]

821. O-Desmethylepigalantamine Glucuronide diffusion extracellular to periplasm
   O-Desmethylepigalantamine Glucuronide [extracellular space] <-> O-Desmethylepigalantamine Glucuronide [periplasm]

822. Glucuronate transport in via proton symport O-Desmethylepigalantamine Glucuronide, periplasmatic
   H+ [periplasm] + O-Desmethylepigalantamine Glucuronide [periplasm] -> H+ [cytosol] + O-Desmethylepigalantamine Glucuronide [cytosol]

823. beta-glucuronidase reaction product export O-Desmethylepigalantamine, periplasmatic
   O-Desmethylepigalantamine [cytosol] -> O-Desmethylepigalantamine [periplasm]

824. O-Desmethylepigalantamine diffusion extracellular to periplasm
   O-Desmethylepigalantamine [extracellular space] <-> O-Desmethylepigalantamine [periplasm]

825. O-Desmethylgalantamine Glucuronide diffusion extracellular to periplasm
   O-Desmethylgalantamine Glucuronide [extracellular space] <-> O-Desmethylgalantamine Glucuronide [periplasm]

826. Glucuronate transport in via proton symport O-Desmethylgalantamine Glucuronide, periplasmatic
   H+ [periplasm] + O-Desmethylgalantamine Glucuronide [periplasm] -> H+ [cytosol] + O-Desmethylgalantamine Glucuronide [cytosol]

827. beta-glucuronidase reaction product export O-Desmethylgalantamine, periplasmatic
   O-Desmethylgalantamine [cytosol] -> O-Desmethylgalantamine [periplasm]

828. O-Desmethylgalantamine diffusion extracellular to periplasm
   O-Desmethylgalantamine [extracellular space] <-> O-Desmethylgalantamine [periplasm]

829. Etravarine Monohydroxylated Glucuronide (M7) diffusion extracellular to periplasm
   Etravarine Monohydroxylated Glucuronide (M7) [extracellular space] <-> Etravarine Monohydroxylated Glucuronide (M7) [periplasm]

830. Glucuronate transport in via proton symport Etravarine Monohydroxylated Glucuronide (M7), periplasmatic
   H+ [periplasm] + Etravarine Monohydroxylated Glucuronide (M7) [periplasm] -> H+ [cytosol] + Etravarine Monohydroxylated Glucuronide (M7) [cytosol]

831. beta-glucuronidase reaction product export Etravarine Monohydroxylated (M1  M2  M3), periplasmatic
   Etravarine Monohydroxylated (M1, M2, M3) [cytosol] -> Etravarine Monohydroxylated (M1, M2, M3) [periplasm]

832. Etravarine Monohydroxylated (M1, M2, M3) diffusion extracellular to periplasm
   Etravarine Monohydroxylated (M1, M2, M3) [extracellular space] <-> Etravarine Monohydroxylated (M1, M2, M3) [periplasm]

833. Phenobarbital O-Glucuronide diffusion extracellular to periplasm
   Phenobarbital O-Glucuronide [extracellular space] <-> Phenobarbital O-Glucuronide [periplasm]

834. Glucuronate transport in via proton symport Phenobarbital O-Glucuronide, periplasmatic
   H+ [periplasm] + Phenobarbital O-Glucuronide [periplasm] -> H+ [cytosol] + Phenobarbital O-Glucuronide [cytosol]

835. beta-glucuronidase reaction product export P-Hydroxyphenobarbital, periplasmatic
   P-Hydroxyphenobarbital [cytosol] -> P-Hydroxyphenobarbital [periplasm]

836. P-Hydroxyphenobarbital diffusion extracellular to periplasm
   P-Hydroxyphenobarbital [extracellular space] <-> P-Hydroxyphenobarbital [periplasm]

837. phenylacetate diffusion extracellular to periplasm
   phenylacetate [extracellular space] <-> phenylacetate [periplasm]

838. phenylacetate transport in via proton symporter, periplasmatic
   H+ [periplasm] + phenylacetate [periplasm] <-> H+ [cytosol] + phenylacetate [cytosol]

839. Lead diffusion extracellular to periplasm
   Lead [extracellular space] <-> Lead [periplasm]

840. Lead (Pb+2) ABC transporter, periplasmatic
   ATP [cytosol] + H2O [cytosol] + Lead [cytosol] -> ADP [cytosol] + H+ [cytosol] + Lead [periplasm] + phosphate [cytosol]

841. p-Cresol diffusion extracellular to periplasm
   p-Cresol [extracellular space] <-> p-Cresol [periplasm]

842. p-cresol transport via proton symport, periplasmatic
   H+ [periplasm] + p-Cresol [periplasm] <-> H+ [cytosol] + p-Cresol [cytosol]

843. Protoheme diffusion extracellular to periplasm
   Protoheme [extracellular space] <-> Protoheme [periplasm]

844. Heme transport via ABC system, periplasmatic
   ATP [cytosol] + H2O [cytosol] + Protoheme [periplasm] -> ADP [cytosol] + H+ [cytosol] + Protoheme [cytosol] + phosphate [cytosol]

845. L-phenylalanine diffusion extracellular to periplasm
   L-phenylalanine [extracellular space] <-> L-phenylalanine [periplasm]

846. L-phenylalanine transport via proton symport, periplasmatic
   H+ [periplasm] + L-phenylalanine [periplasm] -> H+ [cytosol] + L-phenylalanine [cytosol]

847. Transport of L-Phenylalanine  via Diffusion, periplasmatic
   L-phenylalanine [periplasm] <-> L-phenylalanine [cytosol]

848. 3-(3-Hydroxyphenyl)Propionate Glucuronide diffusion extracellular to periplasm
   3-(3-Hydroxyphenyl)Propionate Glucuronide [extracellular space] <-> 3-(3-Hydroxyphenyl)Propionate Glucuronide [periplasm]

849. Glucuronate transport in via proton symport 3-(3-Hydroxyphenyl)Propionate Glucuronide, periplasmatic
   H+ [periplasm] + 3-(3-Hydroxyphenyl)Propionate Glucuronide [periplasm] -> H+ [cytosol] + 3-(3-Hydroxyphenyl)Propionate Glucuronide [cytosol]

850. beta-glucuronidase reaction product export 3-(3-hydroxyphenyl)propionate, periplasmatic
   p-hydroxyphenylpropionic acid [cytosol] -> p-hydroxyphenylpropionic acid [periplasm]

851. p-hydroxyphenylpropionic acid diffusion extracellular to periplasm
   p-hydroxyphenylpropionic acid [extracellular space] <-> p-hydroxyphenylpropionic acid [periplasm]

852. Phenacetin Glucuronide diffusion extracellular to periplasm
   Phenacetin Glucuronide [extracellular space] <-> Phenacetin Glucuronide [periplasm]

853. Glucuronate transport in via proton symport Phenacetin Glucuronide, periplasmatic
   H+ [periplasm] + Phenacetin Glucuronide [periplasm] -> H+ [cytosol] + Phenacetin Glucuronide [cytosol]

854. Pimelate diffusion extracellular to periplasm
   Pimelate [extracellular space] <-> Pimelate [periplasm]

855. pimelate transport via diffusion, reversible, periplasmatic
   Pimelate [periplasm] <-> Pimelate [cytosol]

856. phosphate transport via ABC system, periplasmatic
   ATP [cytosol] + H2O [cytosol] + phosphate [periplasm] -> ADP [cytosol] + H+ [cytosol] + 2 phosphate [cytosol]

857. PIt6b irreversible, periplasmatic
   H+ [periplasm] + phosphate [periplasm] -> H+ [cytosol] + phosphate [cytosol]

858. PIt7ir, periplasmatic
   3 Sodium [periplasm] + phosphate [periplasm] -> 3 Sodium [cytosol] + phosphate [cytosol]

859. hydrogenphosphate diffusion extracellular to periplasm
   phosphate [extracellular space] <-> phosphate [periplasm]

860. (R)-Pantothenate diffusion extracellular to periplasm
   (R)-Pantothenate [extracellular space] <-> (R)-Pantothenate [periplasm]

861. Pantothenate sodium symporter, periplasmatic
   Sodium [periplasm] + (R)-Pantothenate [periplasm] -> Sodium [cytosol] + (R)-Pantothenate [cytosol]

862. Propionate transport via proton symport reversible, periplasmatic
   H+ [cytosol] + Propionate [cytosol] <-> H+ [periplasm] + Propionate [periplasm]

863. propionate diffusion extracellular to periplasm
   Propionate [extracellular space] <-> Propionate [periplasm]

864. Diphosphate export via proton symport, periplasmatic
   H+ [cytosol] + Diphosphate [cytosol] -> H+ [periplasm] + Diphosphate [periplasm]

865. Diphosphate diffusion extracellular to periplasm
   Diphosphate [extracellular space] <-> Diphosphate [periplasm]

866. Phenylpropanoate diffusion extracellular to periplasm
   Phenylpropanoate [extracellular space] <-> Phenylpropanoate [periplasm]

867. 3-phenylpropionate transport via proton symport, reversible, periplasmatic
   H+ [periplasm] + Phenylpropanoate [periplasm] <-> H+ [cytosol] + Phenylpropanoate [cytosol]

868. Probenecid Acyl Beta-D-Glucuronide diffusion extracellular to periplasm
   Probenecid Acyl Beta-D-Glucuronide [extracellular space] <-> Probenecid Acyl Beta-D-Glucuronide [periplasm]

869. Glucuronate transport in via proton symport Probenecid Acyl Beta-D-Glucuronide, periplasmatic
   H+ [periplasm] + Probenecid Acyl Beta-D-Glucuronide [periplasm] -> H+ [cytosol] + Probenecid Acyl Beta-D-Glucuronide [cytosol]

870. beta-glucuronidase reaction product export Probenecid, periplasmatic
   Probenecid [cytosol] -> Probenecid [periplasm]

871. Probenecid diffusion extracellular to periplasm
   Probenecid [extracellular space] <-> Probenecid [periplasm]

872. Prontosil Glucuronide diffusion extracellular to periplasm
   Prontosil Glucuronide [extracellular space] <-> Prontosil Glucuronide [periplasm]

873. Glucuronate transport in via proton symport Prontosil Glucuronide, periplasmatic
   H+ [periplasm] + Prontosil Glucuronide [periplasm] -> H+ [cytosol] + Prontosil Glucuronide [cytosol]

874. beta-glucuronidase reaction product export Prontosil, periplasmatic
   Prontosil [cytosol] -> Prontosil [periplasm]

875. Prontosil diffusion extracellular to periplasm
   Prontosil [extracellular space] <-> Prontosil [periplasm]

876. Propranolol Glucuronide diffusion extracellular to periplasm
   Propranolol Glucuronide [extracellular space] <-> Propranolol Glucuronide [periplasm]

877. Glucuronate transport in via proton symport Propranolol Glucuronide, periplasmatic
   H+ [periplasm] + Propranolol Glucuronide [periplasm] -> H+ [cytosol] + Propranolol Glucuronide [cytosol]

878. beta-glucuronidase reaction product export Propranolol, periplasmatic
   Propranolol [cytosol] -> Propranolol [periplasm]

879. Propranolol diffusion extracellular to periplasm
   Propranolol [extracellular space] <-> Propranolol [periplasm]

880. L-proline diffusion extracellular to periplasm
   L-proline [extracellular space] <-> L-proline [periplasm]

881. Transport of Proline via Pat4, periplasmatic
   L-proline [periplasm] <-> L-proline [cytosol]

882. L-proline transport via ABC system, periplasmatic
   ATP [cytosol] + H2O [cytosol] + L-proline [periplasm] -> ADP [cytosol] + H+ [cytosol] + phosphate [cytosol] + L-proline [cytosol]

883. L proline transport in via proton symport, periplasmatic
   H+ [periplasm] + L-proline [periplasm] -> H+ [cytosol] + L-proline [cytosol]

884. Na+/Proline-L Symporter, periplasmatic
   Sodium [periplasm] + L-proline [periplasm] -> Sodium [cytosol] + L-proline [cytosol]

885. Paroxetine Mii Glucuronide diffusion extracellular to periplasm
   Paroxetine Mii Glucuronide [extracellular space] <-> Paroxetine Mii Glucuronide [periplasm]

886. Glucuronate transport in via proton symport Paroxetine Mii Glucuronide, periplasmatic
   H+ [periplasm] + Paroxetine Mii Glucuronide [periplasm] -> H+ [cytosol] + Paroxetine Mii Glucuronide [cytosol]

887. beta-glucuronidase reaction product export Paroxetine Mii, periplasmatic
   Paroxetine Mii [cytosol] -> Paroxetine Mii [periplasm]

888. Paroxetine Mii diffusion extracellular to periplasm
   Paroxetine Mii [extracellular space] <-> Paroxetine Mii [periplasm]

889. Paroxetine Mi Glucuronide diffusion extracellular to periplasm
   Paroxetine Mi Glucuronide [extracellular space] <-> Paroxetine Mi Glucuronide [periplasm]

890. Glucuronate transport in via proton symport Paroxetine Mi Glucuronide, periplasmatic
   H+ [periplasm] + Paroxetine Mi Glucuronide [periplasm] -> H+ [cytosol] + Paroxetine Mi Glucuronide [cytosol]

891. beta-glucuronidase reaction product export Paroxetine Mi, periplasmatic
   Paroxetine Mi [cytosol] -> Paroxetine Mi [periplasm]

892. Paroxetine Mi diffusion extracellular to periplasm
   Paroxetine Mi [extracellular space] <-> Paroxetine Mi [periplasm]

893. pitavastatin-glucuronide diffusion extracellular to periplasm
   pitavastatin-glucuronide [extracellular space] <-> pitavastatin-glucuronide [periplasm]

894. Glucuronate transport in via proton symport pitavastatin-glucuronide, periplasmatic
   H+ [periplasm] + pitavastatin-glucuronide [periplasm] -> H+ [cytosol] + pitavastatin-glucuronide [cytosol]

895. beta-glucuronidase reaction product export pitavastatin, periplasmatic
   pitavastatin [cytosol] -> pitavastatin [periplasm]

896. pitavastatin diffusion extracellular to periplasm
   pitavastatin [extracellular space] <-> pitavastatin [periplasm]

897. pravastatin glucuronide diffusion extracellular to periplasm
   pravastatin glucuronide [extracellular space] <-> pravastatin glucuronide [periplasm]

898. Glucuronate transport in via proton symport pravastatin glucuronide, periplasmatic
   H+ [periplasm] + pravastatin glucuronide [periplasm] -> H+ [cytosol] + pravastatin glucuronide [cytosol]

899. beta-glucuronidase reaction product export pravastatin, periplasmatic
   pravastatin [cytosol] -> pravastatin [periplasm]

900. pravastatin diffusion extracellular to periplasm
   pravastatin [extracellular space] <-> pravastatin [periplasm]

901. Pyridoxamine diffusion extracellular to periplasm
   Pyridoxamine [extracellular space] <-> Pyridoxamine [periplasm]

902. Pyridoxamine transport via ECF transporter, periplasmatic
   ATP [cytosol] + H2O [cytosol] + Pyridoxamine [periplasm] -> ADP [cytosol] + H+ [cytosol] + phosphate [cytosol] + Pyridoxamine [cytosol]

903. Pyridoxine diffusion extracellular to periplasm
   Pyridoxine [extracellular space] <-> Pyridoxine [periplasm]

904. Pyridoxine transport via ECF transporter, periplasmatic
   ATP [cytosol] + H2O [cytosol] + Pyridoxine [periplasm] -> ADP [cytosol] + H+ [cytosol] + phosphate [cytosol] + Pyridoxine [cytosol]

905. Pyridoxal diffusion extracellular to periplasm
   Pyridoxal [extracellular space] <-> Pyridoxal [periplasm]

906. Pyridoxal transport via ECF transporter, periplasmatic
   ATP [cytosol] + H2O [cytosol] + Pyridoxal [periplasm] -> ADP [cytosol] + H+ [cytosol] + phosphate [cytosol] + Pyridoxal [cytosol]

907. Ubiquinone-8 diffusion extracellular to periplasm
   Ubiquinone-8 [extracellular space] <-> Ubiquinone-8 [periplasm]

908. Lactam N-Glucuronide Of R406 diffusion extracellular to periplasm
   Lactam N-Glucuronide Of R406 [extracellular space] <-> Lactam N-Glucuronide Of R406 [periplasm]

909. Glucuronate transport in via proton symport Lactam N-Glucuronide Of R406, periplasmatic
   H+ [periplasm] + Lactam N-Glucuronide Of R406 [periplasm] -> H+ [cytosol] + Lactam N-Glucuronide Of R406 [cytosol]

910. beta-glucuronidase reaction product export R406, periplasmatic
   R406 [cytosol] -> R406 [periplasm]

911. R406 diffusion extracellular to periplasm
   R406 [extracellular space] <-> R406 [periplasm]

912. Glucuronide R529 diffusion extracellular to periplasm
   Glucuronide R529 [extracellular space] <-> Glucuronide R529 [periplasm]

913. Glucuronate transport in via proton symport Glucuronide R529, periplasmatic
   H+ [periplasm] + Glucuronide R529 [periplasm] -> H+ [cytosol] + Glucuronide R529 [cytosol]

914. beta-glucuronidase reaction product export R529, periplasmatic
   R529 [cytosol] -> R529 [periplasm]

915. R529 diffusion extracellular to periplasm
   R529 [extracellular space] <-> R529 [periplasm]

916. R788 (Fostamatinib) diffusion extracellular to periplasm
   R788 (Fostamatinib) [extracellular space] <-> R788 (Fostamatinib) [periplasm]

917. regorafenib-N-?î?Ö-glucuronide diffusion extracellular to periplasm
   regorafenib-N-ß-glucuronide [extracellular space] <-> regorafenib-N-ß-glucuronide [periplasm]

918. Glucuronate transport in via proton symport regorafenib-glucuronide, periplasmatic
   H+ [periplasm] + regorafenib-N-ß-glucuronide [periplasm] -> H+ [cytosol] + regorafenib-N-ß-glucuronide [cytosol]

919. beta-glucuronidase reaction product export regorafenib, periplasmatic
   Regorafenib [cytosol] -> Regorafenib [periplasm]

920. Regorafenib diffusion extracellular to periplasm
   Regorafenib [extracellular space] <-> Regorafenib [periplasm]

921. Repaglinide Acyl-Beta-D-Glucuronide diffusion extracellular to periplasm
   Repaglinide Acyl-Beta-D-Glucuronide [extracellular space] <-> Repaglinide Acyl-Beta-D-Glucuronide [periplasm]

922. Glucuronate transport in via proton symport Repaglinide Acyl-Beta-D-Glucuronide, periplasmatic
   H+ [periplasm] + Repaglinide Acyl-Beta-D-Glucuronide [periplasm] -> H+ [cytosol] + Repaglinide Acyl-Beta-D-Glucuronide [cytosol]

923. beta-glucuronidase reaction product export Repaglinide, periplasmatic
   Repaglinide [cytosol] -> Repaglinide [periplasm]

924. Repaglinide diffusion extracellular to periplasm
   Repaglinide [extracellular space] <-> Repaglinide [periplasm]

925. Riboflavin diffusion extracellular to periplasm
   Riboflavin [extracellular space] <-> Riboflavin [periplasm]

926. riboflavin transport in via proton symport reversible, periplasmatic
   H+ [periplasm] + Riboflavin [periplasm] <-> H+ [cytosol] + Riboflavin [cytosol]

927. D-ribose diffusion extracellular to periplasm
   D-ribose [extracellular space] <-> D-ribose [periplasm]

928. D-ribose transport via ABC system, periplasmatic, EC 3.6.3.17
   ATP [cytosol] + H2O [cytosol] + D-ribose [periplasm] -> ADP [cytosol] + H+ [cytosol] + phosphate [cytosol] + D-ribose [cytosol]

929. D-ribose transport out via ABC system, periplasmatic
   ATP [cytosol] + H2O [cytosol] + D-ribose [cytosol] -> ADP [cytosol] + H+ [cytosol] + phosphate [cytosol] + D-ribose [periplasm]

930. L-Rhamnose diffusion extracellular to periplasm
   L-Rhamnose [extracellular space] <-> L-Rhamnose [periplasm]